One subsystem of AGORA2 Lactococcus lactis subsp cremoris A76, a genome-scale metabolic model of Lactococcus lactis subsp cremoris A76, version 2.01: 8 reactions and 4 genes.
Reactions are grouped by the subsystem they have in other AGORA2 strains.

1. Erythrose 4-phosphate dehydrogenase, EC 1.2.1.72
   D-Erythrose 4-phosphate + Water + Nicotinamide adenine dinucleotide <-> 4-Phospho-D-erythronate + 2 proton + Nicotinamide adenine dinucleotide - reduced  (cytoplasm)
   Genes: LLH_RS12550 or LLH_RS09605

2. O-Phospho-4-hydroxy-L-threonine:2-oxoglutarate aminotransferase, EC 2.6.1.52
   L-glutamate + 2-Oxo-3-hydroxy-4-phosphobutanoate <-> 2-Oxoglutarate + O-Phospho-4-hydroxy-L-threonine  (cytoplasm)
   Genes: LLH_RS09425

3. 4-Hydroxy-L-threonine synthase, EC 4.2.3.1
   Water + O-Phospho-4-hydroxy-L-threonine -> 4-Hydroxy-L-threonine + hydrogenphosphate  (cytoplasm)
   Genes: LLH_RS11660

4. Pyridoxamine Kinase, EC 2.7.1.35
   ATP + Pyridoxamine -> ADP + proton + Pyridoxamine 5-phosphate  (cytoplasm)

5. Pyridoxamine 5-Phosphate Oxidase, EC 1.4.3.5
   Water + O2 + Pyridoxamine 5-phosphate -> Hydrogen peroxide + Ammonium + Pyridoxal 5-phosphate  (cytoplasm)

6. Pyridoxal Kinase, EC 2.7.1.35
   ATP + Pyridoxal -> ADP + proton + Pyridoxal 5-phosphate  (cytoplasm)

7. Pyridoxine Kinase, EC 2.7.1.35
   ATP + Pyridoxine -> ADP + proton + Pyridoxine 5-phosphate  (cytoplasm)

8. Pyridoxine 5-Phosphate Oxidase, EC 1.4.3.5
   O2 + Pyridoxine 5-phosphate -> Hydrogen peroxide + Pyridoxal 5-phosphate  (cytoplasm)

Genes: LLH_RS11660, LLH_RS12550, LLH_RS09605, LLH_RS09425

Subsystem: Vitamin B6 metabolism